iYL1228 strain model KP12779: Exchange
Organism: Klebsiella pneumoniae strain KP12779
20 reactions and 6 genes.

- L-alanine-D-glutamate-meso-2,6-diaminoheptanedioate-D-alanine + H2O → L-alanine-D-glutamate-meso-2,6-diaminoheptanedioate + D-Alanine in the periplasm. Tetrapeptide L,D-carboxypeptidase (periplasm), no gene assigned.
- Trans-Aconitate ⇌ Cis-Aconitate in the cytosol. Aconitate isomerase (spontaneous) (EC 5.3.3.7), encoded by KPN_SPONT.
- N-Acetyl-D-glucosamine(anhydrous)N-Acetylmuramyl-tetrapeptide + H2O → D-Alanine + N-Acetyl-D-glucosamine(anhydrous)N-Acetylmuramyl-tripeptide in the periplasm. N-Acetyl-D-glucosamine(anhydrous)N-Acetylmuramyl-tetrapeptide L,D-carboxypeptidase (periplasmic), no gene assigned.
- Agmatine [periplasm] + Putrescine [cytosol] ⇌ Agmatine [cytosol] + Putrescine [periplasm]. Agmatine/putrescine antiporter (periplasm), encoded by KPN_00537.
- L-2-Amino-3-oxobutanoate + H+ → Aminoacetone + CO2 in the cytosol. L-2-amino-3-oxobutanoate decarboxylation (spontaneous) (EC 1.1.1.381), encoded by KPN_SPONT.
- H2O + Adenosine 3',5'-bisphosphate → AMP C10H12N5O7P + Phosphate in the cytosol. 3',5'-bisphosphate nucleotidase (EC 3.1.3.7, 3.1.3.97), no gene assigned.
- 2,3-diketo-5-methylthio-1-phosphopentane + H2O + O2 → 2-keto-4-methylthiobutyrate + Formate + 2 H+ + Phosphate in the cytosol. 2,3-diketo-5-methylthio-1-phosphopentane degradation reaction, no gene assigned.
- 2-keto-4-methylthiobutyrate + L-Glutamate → 2-Oxoglutarate + L-Methionine in the cytosol. 2-keto-4-methylthiobutyrate transamination (EC 2.6.1.5, 2.6.1.57), no gene assigned.
- 2,3-diketo-5-methylthio-1-phosphopentane + 3 H2O + 2 NAD+ → 2-keto-4-methylthiobutyrate + Formate + 4 H+ + 2 NADH + Phosphate in the cytosol. 2,3-diketo-5-methylthio-1-phosphopentane degradation reaction, no gene assigned.
- S-Adenosyl-L-methionine + DNA ⇌ S-Adenosyl-L-homocysteine + DNA 5-methylcytosine + H+ in the cytosol. DNA (cytosine-5-)-methyltransferase (EC 2.1.1.37), encoded by dcm [KPN_02428].
- Dihydroneopterin monophosphate + H2O → Dihydroneopterin + Phosphate in the cytosol. Dihydroneopterin monophosphate dephosphorylase (EC 3.6.1, 3.6.1.-), no gene assigned.
- Fe2+ + Protoporphyrin → 2 H+ + Protoheme C34H30FeN4O4 in the cytosol. Ferrochelatase (EC 4.99.1.1), no gene assigned.
- H2O + Sucrose 6-phosphate → D-Fructose + D-Glucose 6-phosphate in the cytosol. Beta-fructofuranosidase (EC 3.2.1.26), encoded by KPN_00513.
- Acetyl-ACP + Malonate → Acetate + Malonyl-[acyl-carrier protein] in the cytosol. Malonyl-ACP transferase (EC 2.3.1.187), encoded by KPN_01563.
- H2O + NAD+ → ADPribose C15H21N5O14P2 + H+ + Nicotinamide in the cytosol. NAD nucleosidase (EC 3.2.2.5, 3.2.2.6, 3.5.1.-), no gene assigned.
- 2-Octaprenylphenol + 2 ATP C10H12N5O13P3 + 3 H2O + NAD+ → 2-Octaprenyl-6-hydroxyphenol + 2 ADP C10H12N5O10P2 + 3 H+ + NADH + 2 Phosphate in the cytosol. 2-Octaprenylphenol hydroxylase (anaerobic), no gene assigned.
- NAD+ + Pyridoxine 5'-phosphate → H+ + NADH + Pyridoxal 5'-phosphate in the cytosol. Pyridoxine 5'-phosphate oxidase (anaerboic, no gene assigned.
- H2O + 1,2-dihexadec-9-enoyl-sn-glycerol 3-phosphate → 1-hexadec-9-enoyl-sn-glycerol 3-phosphate + H+ + Hexadecenoate (n-C16:1) in the periplasm. Phospholipase A2 (phosphatidate, n-C16:1) (periplasm), encoded by pldA [KPN_04316].
- ATP C10H12N5O13P3 + Alpha-D-Ribose 1-phosphate → ADP C10H12N5O10P2 + H+ + D-Ribose 1,5-bisphosphate in the cytosol. Ribose 1-phosphokinase, no gene assigned.
- Undecaprenyl phosphate-4-amino-4-deoxy-L-arabinose [cytosol] → Undecaprenyl phosphate-4-amino-4-deoxy-L-arabinose [periplasm]. Transport (cytoplasm to periplasm), no gene assigned.